De Novo Triacylglycerol Biosynthesis TG(18:1(9Z)/16:0/18:2(9Z,12Z)) (SMP0022173, PW023048)

Organism: Homo sapiens
Category: Metabolite Pathway / Metabolic

Description
A triglyceride (TG, triacylglycerol, TAG, or triacylglyceride) is an ester derived from glycerol and three fatty acids. Triglycerides are the main constituents of body fat in humans and other animals, as well as vegetable fat. They are also present in the blood to enable the bidirectional transference of adipose fat and blood glucose from the liver, and are a major component of human skin oils. (Wikipedia) De novo biosynthesis of triglycerides is also known as the phosphatidic acid pathway, and it is mainly associated with the liver and adipose tissue. All membrane-localized enzymes are coloured dark green in the image. First, dihydroxyacetone phosphate (or glycerone phosphate) from glycolysis is used by the cytosolic enzyme glycerol-3-phosphate dehydrogenase [NAD(+)] to synthesize sn-glycerol 3-phosphate. Second, the mitochondrial outer membrane enzyme glycerol-3-phosphate acyltransferase esterifies an acyl-group to the sn-1 position of sn-glycerol 3-phosphate to form 1-acyl-sn-glycerol 3-phosphate (lysophosphatidic acid or LPA). The next three steps are localized to the endoplasmic reticulum membrane. The enzyme 1-acyl-sn-glycerol-3-phosphate acyltransferase converts LPA into phosphatidic acid (1,2-diacyl-sn-glycerol 3-phosphate) by esterifying an acyl-group to the sn-2 position of the glycerol backbone. Next, magnesium-dependent phosphatidate phosphatase catalyzes the conversion of phosphatidic acid into diacylglycerol. Last, the enzyme diacylglycerol O-acyltransferase synthesizes triacylglycerol from diacylglycerol and a fatty acyl-CoA.

Proteins
1-acyl-sn-glycerol-3-phosphate acyltransferase alpha (AGPAT1, Q99943); Diacylglycerol O-acyltransferase 1 (DGAT1, O75907); Glycerol-3-phosphate acyltransferase 1, mitochondrial (GPAM, Q9HCL2); Glycerol-3-phosphate dehydrogenase [NAD(+)], cytoplasmic (GPD1, P21695); Phosphatidate phosphatase LPIN1 (LPIN1, Q14693)

Metabolites
Coenzyme A; DG(18:1(9Z)/16:0/0:0); Dihydroxyacetone phosphate; Glycerol 3-phosphate; Hydrogen Ion; LPA(18:1(9Z)/0:0); Linoleoyl-CoA; NAD; NADH; Oleoyl-CoA; PA(18:1(9Z)/16:0); Palmityl-CoA; Phosphate; TG(18:1(9Z)/16:0/18:2(9Z,12Z)); Water

Steps
1. NADH + Dihydroxyacetone phosphate + Hydrogen Ion => NAD + Glycerol 3-phosphate; catalysed by Glycerol-3-phosphate dehydrogenase [NAD(+)], cytoplasmic (GPD1)
2. Oleoyl-CoA + Glycerol 3-phosphate => Coenzyme A + LPA(18:1(9Z)/0:0); catalysed by Glycerol-3-phosphate acyltransferase 1, mitochondrial (GPAM)
3. LPA(18:1(9Z)/0:0) + Palmityl-CoA => Coenzyme A + PA(18:1(9Z)/16:0); catalysed by 1-acyl-sn-glycerol-3-phosphate acyltransferase alpha (AGPAT1)
4. Water + PA(18:1(9Z)/16:0) => DG(18:1(9Z)/16:0/0:0) + Phosphate; catalysed by Phosphatidate phosphatase LPIN1 (LPIN1)
5. Linoleoyl-CoA + DG(18:1(9Z)/16:0/0:0) => Coenzyme A + TG(18:1(9Z)/16:0/18:2(9Z,12Z)); catalysed by Diacylglycerol O-acyltransferase 1 (DGAT1)

Linked pathways
Glycolysis via Dihydroxyacetone phosphate

References
PMID 18238778, PMID 21873652, PMID 16214399, PMID 8944226, PMID 24549054, PMID 7772607, PMID 14702039, PMID 17974005